Purine catabolism in Capnocytophaga sp oral taxon 336 str F0502
Subsystem of AGORA2 Capnocytophaga sp oral taxon 336 str F0502, a genome-scale metabolic model of Capnocytophaga sp oral taxon 336 str F0502, version 2.01. It holds 7 reactions and 6 genes.

1. 5aizc decarboxylase (5AIZCDC), EC 4.1.1.21
   5-amino-1-(5-phospho-D-ribosyl)imidazole-4-carboxylate + H+ → 5-amino-1-(5-phospho-D-ribosyl)imidazole + CO2  (cytosol)
   Genes: (HMPREF1528_RS11560 and HMPREF1528_RS03515) or HMPREF1528_RS11560 or HMPREF1528_RS03515

2. 5-Nucleotidase (IMP) (NTD11), EC 3.1.3.5, 3.1.3.99
   H2O + IMP → Inosine + phosphate  (cytosol)
   Genes: HMPREF1528_RS04000 or HMPREF1528_RS04005

3. Purine-Nucleoside Phosphorylase (Inosine) (PUNP5), EC 2.4.2.1, 2.4.2.15
   Inosine + phosphate ⇌ Hypoxanthine + alpha-D-Ribose 1-phosphate  (cytosol)
   Genes: HMPREF1528_RS09460 or HMPREF1528_RS03775

4. Purine-Nucleoside Phosphorylase (Deoxyinosine) (PUNP6), EC 2.4.2.1, 2.4.2.4
   Deoxyinosine + phosphate ⇌ 2-Deoxy-D-ribose 1-phosphate + Hypoxanthine  (cytosol)
   Genes: HMPREF1528_RS03775 or HMPREF1528_RS09460

5. Purine-Nucleoside Phosphorylase (Deoxyadenosine) (PUNP2), EC 2.4.2.1
   2-deoxyadenosine + phosphate ⇌ 2-Deoxy-D-ribose 1-phosphate + Adenine  (cytosol)
   Genes: HMPREF1528_RS03775 or HMPREF1528_RS09460

6. Purine-Nucleoside Phosphorylase (Deoxyguanosine) (PUNP4), EC 2.4.2.1, 2.4.2.4
   Deoxyguanosine + phosphate ⇌ 2-Deoxy-D-ribose 1-phosphate + Guanine  (cytosol)
   Genes: HMPREF1528_RS03775 or HMPREF1528_RS09460

7. Purine-Nucleoside Phosphorylase (Guanosine) (PUNP3), EC 2.4.2.1, 2.4.2.15
   Guanosine + phosphate ⇌ Guanine + alpha-D-Ribose 1-phosphate  (cytosol)
   Genes: HMPREF1528_RS09460 or HMPREF1528_RS03775

Genes: HMPREF1528_RS11560, HMPREF1528_RS03515, HMPREF1528_RS04000, HMPREF1528_RS04005, HMPREF1528_RS03775, HMPREF1528_RS09460